maresin biosynthesis in an organism or community that the file does not name
Subsystem of Andres (Talon-Jost/SynCom), a genome-scale metabolic model of an organism or community that the file does not name. It holds 5 reactions and 1 gene.

1. ethylene oxide hydrolase, EC 3.3.2.10
   H2O + Ethylene oxide -> 1,2-Ethanediol  (cytosol)
   Genes: gnl_DSMZ_unitig_0_quiver_consensus_3208315_3209244
   KEGG R05842; MetaNetX MNXR109878

2. 14,15-EET hydrolase, EC 3.3.2.10
   H2O + 14,15-EET <-> 14,15-DHET  (cytosol)
   Genes: gnl_DSMZ_unitig_0_quiver_consensus_3208315_3209244
   KEGG R07108; MetaNetX MNXR110816

3. 11,12-EET hydrolase, EC 3.3.2.10
   H2O + 11,12-EET <-> 11,12-DHET  (cytosol)
   Genes: gnl_DSMZ_unitig_0_quiver_consensus_3208315_3209244
   KEGG R07109; MetaNetX MNXR110817

4. 8,9-EET hydrolase, EC 3.3.2.10
   H2O + 8,9-EET <-> 8,9-DHET  (cytosol)
   Genes: gnl_DSMZ_unitig_0_quiver_consensus_3208315_3209244
   KEGG R07110; MetaNetX MNXR110818

5. 5,6-EET hydrolase, EC 3.3.2.10
   H2O + 5,6-EET <-> 5,6-DHET  (cytosol)
   Genes: gnl_DSMZ_unitig_0_quiver_consensus_3208315_3209244
   KEGG R07111; MetaNetX MNXR110819